Organism: Homo sapiens
Category: Metabolic

Description:
A triglyceride (TG, triacylglycerol, TAG, or triacylglyceride) is an ester derived from glycerol and three fatty acids. Triglycerides are the main constituents of body fat in humans and other animals, as well as vegetable fat. They are also present in the blood to enable the bidirectional transference of adipose fat and blood glucose from the liver, and are a major component of human skin oils. (Wikipedia) De novo biosynthesis of triglycerides is also known as the phosphatidic acid pathway, and it is mainly associated with the liver and adipose tissue. All membrane-localized enzymes are coloured dark green in the image. First, dihydroxyacetone phosphate (or glycerone phosphate) from glycolysis is used by the cytosolic enzyme glycerol-3-phosphate dehydrogenase [NAD(+)] to synthesize sn-glycerol 3-phosphate. Second, the mitochondrial outer membrane enzyme glycerol-3-phosphate acyltransferase esterifies an acyl-group to the sn-1 position of sn-glycerol 3-phosphate to form 1-acyl-sn-glycerol 3-phosphate (lysophosphatidic acid or LPA). The next three steps are localized to the endoplasmic reticulum membrane. The enzyme 1-acyl-sn-glycerol-3-phosphate acyltransferase converts LPA into phosphatidic acid (1,2-diacyl-sn-glycerol 3-phosphate) by esterifying an acyl-group to the sn-2 position of the glycerol backbone. Next, magnesium-dependent phosphatidate phosphatase catalyzes the conversion of phosphatidic acid into diacylglycerol. Last, the enzyme diacylglycerol O-acyltransferase synthesizes triacylglycerol from diacylglycerol and a fatty acyl-CoA.

Reactions and transport:
1. NADH + Dihydroxyacetone phosphate + Hydrogen Ion => NAD + Glycerol 3-phosphate; enzyme: Glycerol-3-phosphate dehydrogenase [NAD(+)], cytoplasmic (GPD1)
2. Isotetracosanoyl-CoA + Glycerol 3-phosphate => Coenzyme A + LPA(i-24:0/0:0); enzyme: Glycerol-3-phosphate acyltransferase 1, mitochondrial (GPAM)
3. Pentadecanoyl-CoA + LPA(i-24:0/0:0) => Coenzyme A + PA(i-24:0/15:0); enzyme: 1-acyl-sn-glycerol-3-phosphate acyltransferase alpha (AGPAT1)
4. Water + PA(i-24:0/15:0) => DG(i-24:0/15:0/0:0) + Phosphate; enzyme: Phosphatidate phosphatase LPIN1 (LPIN1)
5. Isohexadecanoyl-CoA + DG(i-24:0/15:0/0:0) => Coenzyme A + TG(i-24:0/15:0/i-16:0); enzyme: Diacylglycerol O-acyltransferase 1 (DGAT1)

Linked pathways:
Glycolysis via Dihydroxyacetone phosphate

Proteins:
Glycerol-3-phosphate acyltransferase 1, mitochondrial (GPAM, Q9HCL2); Glycerol-3-phosphate dehydrogenase [NAD(+)], cytoplasmic (GPD1, P21695); 1-acyl-sn-glycerol-3-phosphate acyltransferase alpha (AGPAT1, Q99943); Diacylglycerol O-acyltransferase 1 (DGAT1, O75907); Phosphatidate phosphatase LPIN1 (LPIN1, Q14693)

Metabolites:
Coenzyme A; DG(i-24:0/15:0/0:0); Dihydroxyacetone phosphate; Glycerol 3-phosphate; Hydrogen Ion; Isohexadecanoyl-CoA; Isotetracosanoyl-CoA; LPA(i-24:0/0:0); NAD; NADH; PA(i-24:0/15:0); Pentadecanoyl-CoA; Phosphate; TG(i-24:0/15:0/i-16:0); Water

References:
PMID 18238778, PMID 21873652, PMID 16214399, PMID 8944226, PMID 24549054, PMID 7772607, PMID 14702039, PMID 17974005

Pathway: De Novo Triacylglycerol Biosynthesis TG(i-24:0/15:0/i-16:0) (SMP0042588, PW043492)